One subsystem of 1965277.0 (lanl/friendlyNets), a genome-scale metabolic model of Zoogloea sp. LCSB751: 21 reactions and 41 genes.
The model file names no subsystems; reactions are grouped by the subsystem or pathway that their identifiers have in BiGG, VMH, KEGG or MetaCyc, so a group may be only a fragment of its pathway.

1. L-Alanine:glyoxylate aminotransferase, EC 2.6.1.44
   L-Alanine + Glyoxalate <=> Pyruvate + Glycine  (cytosol)
   Genes: WP_079434600.1

2. L-Alanine:2-oxoglutarate aminotransferase, EC 2.6.1.2
   2-Oxoglutarate + L-Alanine <=> Pyruvate + L-Glutamate  (cytosol)
   Genes: WP_173862648.1

3. L-Alanine:NAD+ oxidoreductase (deaminating), EC 1.4.1.1
   H2O + NAD + L-Alanine <=> NADH + NH3 + Pyruvate + H+  (cytosol)
   Genes: WP_079435341.1

4. L-glutamine:D-fructose-6-phosphate isomerase (deaminating), EC 2.6.1.16
   L-Glutamine + D-fructose-6-phosphate <=> L-Glutamate + D-Glucosamine phosphate  (cytosol)
   Genes: WP_079434401.1

5. L-Glutamate:NAD+ oxidoreductase (deaminating), EC 1.4.1.2, 1.4.1.3, 1.4.1.4
   H2O + NAD + L-Glutamate <=> NADH + NH3 + 2-Oxoglutarate + H+  (cytosol)
   Genes: WP_139379759.1 or WP_079434667.1 or WP_079434144.1

6. 4-Aminobutanoate:2-oxoglutarate aminotransferase, EC 2.6.1.19
   GABA + 2-Oxoglutarate <=> L-Glutamate + 4-Oxobutanoate  (cytosol)
   Genes: WP_079434142.1

7. L-Glutamate:ammonia ligase (ADP-forming), EC 6.3.1.2
   ATP + NH3 + L-Glutamate => ADP + Phosphate + L-Glutamine + H+  (cytosol)
   Genes: WP_079437543.1 or WP_079436356.1

8. L-aspartate:L-glutamine amido-ligase (AMP-forming), EC 6.3.5.4
   L-Glutamine + H2O + ATP + L-Aspartate => L-Asparagine + PPi + AMP + L-Glutamate + 2 H+  (cytosol)
   Genes: WP_216820088.1 or WP_254050962.1 or WP_079433463.1 or WP_079433462.1

9. L-Glutamate:NADP+ oxidoreductase (deaminating), EC 1.4.1.3, 1.4.1.4
   H2O + NADP + L-Glutamate <=> NADPH + NH3 + 2-Oxoglutarate + H+  (cytosol)
   Genes: WP_079434667.1 or WP_079434144.1 or WP_079434405.1 or WP_079434406.1 or WP_079437546.1 or WP_079433228.1 or WP_079433210.1

10. L-Aspartate:2-oxoglutarate aminotransferase, EC 2.6.1.1
   2-Oxoglutarate + L-Aspartate <=> L-Glutamate + Oxaloacetate  (cytosol)
   Genes: WP_079434026.1 or WP_079435614.1 or WP_079434136.1 or WP_079435201.1 or WP_079436246.1 or WP_254051002.1 or WP_079433999.1 or WP_079434571.1

11. L-Glutamate:NADP+ oxidoreductase (transaminating), EC 1.4.1.13
   NADP + 2 L-Glutamate <=> NADPH + 2-Oxoglutarate + L-Glutamine + H+  (cytosol)
   Genes: WP_079434405.1 and (WP_079434406.1 or WP_079437546.1 or WP_079433228.1 or WP_079433210.1)

12. L-Glutamine amidohydrolase, EC 3.5.1.2, 3.5.1.38, 6.3.5.4
   H2O + L-Glutamine => NH3 + L-Glutamate  (cytosol)
   Genes: WP_079433633.1 or WP_079433634.1 or WP_079432896.1

13. (S)-1-pyrroline-5-carboxylate:NADP+ oxidoreductase, EC 1.5.1.12
   2 H2O + NADP + 1-Pyrroline-5-carboxylate <=> NADPH + L-Glutamate + H+  (cytosol)
   Genes: WP_079432866.1

14. L-Asparagine amidohydrolase, EC 3.5.1.1, 3.5.1.38
   H2O + L-Asparagine => NH3 + L-Aspartate  (cytosol)
   Genes: WP_173862723.1 or WP_254050802.1

15. L-Aspartic acid:oxygen oxidoreductase (deaminating), EC 1.4.3.16, 1.4.3.2
   H2O + O2 + L-Aspartate => NH3 + H2O2 + Oxaloacetate  (cytosol)
   Genes: WP_079435595.1

16. L-Citrulline:L-aspartate ligase (AMP-forming), EC 6.3.4.5
   Citrulline + ATP + L-Aspartate => PPi + AMP + 2 H+ + L-Argininosuccinate  (cytosol)
   Genes: WP_079433449.1

17. 2-(Nomega-L-arginino)succinate arginine-lyase (fumarate-forming), EC 4.3.2.1
   L-Argininosuccinate <=> L-Arginine + Fumarate  (cytosol)
   Genes: WP_079436872.1

18. L-Aspartate ammonia-lyase, EC 3.5.1.38, 4.3.1.1
   L-Aspartate <=> NH3 + Fumarate  (cytosol)
   Genes: WP_079437085.1

19. Succinate-semialdehyde:NADP+ oxidoreductase, EC 1.2.1.16, 1.2.1.79
   4-Oxobutanoate + H2O + NADP => Succinate + NADPH + 2 H+  (cytosol)
   Genes: WP_079434141.1 or WP_079435172.1

20. Succinate-semialdehyde:NAD+ oxidoreductase, EC 1.2.1.16, 1.2.1.24
   H2O + NAD + 4-Oxobutanoate => NADH + Succinate + 2 H+  (cytosol)
   Genes: WP_139379731.1

21. Carbon-dioxide:ammonia ligase (ADP-forming,carbamate-phosphorylating), EC 6.3.4.16, 6.3.4.16-
   H2O + 2 ATP + CO2 + NH3 => Carbamoylphosphate + 2 ADP + Phosphate + 3 H+  (cytosol)
   Genes: WP_079435037.1

Subsystem: Alanine, aspartate and glutamate metabolism